Inorganic Ion Transport and Metabolism in Lactobacillus parabuchneri FAM21731
Subsystem of EMBL GEMs Lactobacillus parabuchneri FAM21731, a genome-scale metabolic model of Lactobacillus parabuchneri FAM21731. It holds 37 reactions and 13 genes.
The model file names no subsystems; reactions are grouped by the subsystem or pathway that their identifiers have in BiGG, VMH, KEGG or MetaCyc, so a group may be only a fragment of its pathway.

reaction | equation | compartment | EC | gene rule | PMID
Calcium / sodium antiporter (1:1) | Calcium [cytosol] + Sodium [periplasm] ⇌ Sodium [cytosol] + Calcium [periplasm] | several | - | - | -
Chloride transport out via proton antiport (2:1) (periplasm) | H+ [cytosol] + 2 Chloride [periplasm] → 2 Chloride [cytosol] + H+ [periplasm] | several | - | WP_081374755.1 | -
Cuprous Oxidase (Cu+1) | 4 Cu+ + 4 H+ + O2 → 4 Cu2+ + 2 H2O | periplasm | 1.16.3 | ILQ00_RS05800 [WP_057910156_1] | -
Copper transport in via permease (no H+) | Cu2+ [periplasm] → Cu2+ [cytosol] | several | - | ILQ00_RS06245 [WP_057910731_1] | -
Copper (Cu+2) ABC transporter (periplasm) | ATP [cytosol] + Cu2+ [cytosol] + H2O [cytosol] → ADP [cytosol] + H+ [cytosol] + Phosphate [cytosol] + Cu2+ [periplasm] | several | 3.6.3.4 | WP_003645578.1 or ILQ00_RS03815 [WP_057910187_1] | -
Iron (II) transport via ABC system (periplasm) | ATP [cytosol] + H2O [cytosol] + Fe2+ [periplasm] → ADP [cytosol] + Fe2+ [cytosol] + H+ [cytosol] + Phosphate [cytosol] | several | - | ILQ00_RS03735 [WP_057909702_1] or ylqF [WP_057911130_1] | -
Iron (+2) transport in via permease (no H+) | Fe2+ [periplasm] → Fe2+ [cytosol] | several | - | ILQ00_RS06245 [WP_057910731_1] | -
Fe-enterobactin transport via ABC system (periplasm) | ATP [cytosol] + H2O [cytosol] + Fe-enterobactin [periplasm] → ADP [cytosol] + Fe-enterobactin [cytosol] + H+ [cytosol] + Phosphate [cytosol] | several | 3.6.3.34 | - | -
Fe-enterobactin reduction (Fe(III)-unloading) | FADH2 + 2 Fe-enterobactin → 2 Enterochelin + FAD + 2 Fe2+ + 2 H+ | cytosol | - | - | -
Enterochelin transport (secretion periplasm) | Enterochelin [periplasm] + H+ [periplasm] → H+ [cytosol] + Enterochelin [extracellular space] | several | - | - | -
Ferroxidase | 4 Fe2+ + 4 H+ + O2 → 4 Fe3+ + 2 H2O | periplasm | 1.16.3.1 | ILQ00_RS05800 [WP_057910156_1] | -
Iron (III) transport via ABC system (periplasm to cytoplasm) | ATP [cytosol] + H2O [cytosol] + Fe3+ [periplasm] → ADP [cytosol] + Fe3+ [cytosol] + H+ [cytosol] + Phosphate [cytosol] | several | 3.6.3.30 | - | -
Hydrogen sulfide oxidation | Hydrogen sulfide + 2 O2 → 2 H+ + Sulfate | cytosol | - | - | -
Mercury (Hg+2) ABC transporter (periplasm) | ATP [cytosol] + H2O [cytosol] + Hg2+ [cytosol] → ADP [cytosol] + H+ [cytosol] + Phosphate [cytosol] + Hg2+ [periplasm] | several | - | WP_003645578.1 | -
Potassium transport out via proton antiport (periplasm) | Potassium [cytosol] + H+ [periplasm] → H+ [cytosol] + Potassium [periplasm] | several | - | ILQ00_RS04945 [WP_057909444_1] | -
Magnesium (Mg+2) ABC transporter (ubtake, periplasm) | ATP [cytosol] + H2O [cytosol] + Magnesium [periplasm] → ADP [cytosol] + H+ [cytosol] + Magnesium [cytosol] + Phosphate [cytosol] | several | 3.6.3.2 | ILQ00_RS07510 [WP_057910924_1] or WP_075141262.1 | -
Sodium transport out via proton antiport (cytoplasm to periplasm) | Sodium [cytosol] + H+ [periplasm] → H+ [cytosol] + Sodium [periplasm] | several | - | ILQ00_RS04945 [WP_057909444_1] | -
Ammonia reversible transport (periplasm) | Ammonium [periplasm] ⇌ Ammonium [cytosol] | several | - | ILQ00_RS02915 [WP_075141118_1] (can also be spontaneous) | -
O2 transport via diffusion (periplasm) | O2 [periplasm] ⇌ O2 [cytosol] | several | - | none (spontaneous) | -
Phosphate reversible transport via symport (periplasm) | H+ [periplasm] + Phosphate [periplasm] ⇌ H+ [cytosol] + Phosphate [cytosol] | several | - | - | -
Salmochelin S4 Fe III transport via ABC system periplasm | ATP [cytosol] + H2O [cytosol] + Salmochelin-S4-Fe-III [periplasm] → ADP [cytosol] + H+ [cytosol] + Phosphate [cytosol] + Salmochelin-S4-Fe-III [cytosol] | several | - | - | -
Salmochelin S4 Fe III reduction Fe III unloading | FADH2 + 2 Salmochelin-S4-Fe-III → FAD + 2 Fe2+ + 2 H+ + 2 Salmochelin-S4 | cytosol | - | - | -
Salmochelin S4 transport secretion periplasm | H+ [periplasm] + Salmochelin-S4 [periplasm] → H+ [cytosol] + Salmochelin-S4 [extracellular space] | several | - | - | -
Cadmium (Cd+2) ABC transporter (periplasm) | ATP [cytosol] + Cadmium [cytosol] + H2O [cytosol] → ADP [cytosol] + H+ [cytosol] + Phosphate [cytosol] + Cadmium [periplasm] | several | 3.6.3.46 | WP_003645578.1 | -
Cadmium (+2) transport in via permease (no H+) | Cadmium [periplasm] → Cadmium [cytosol] | several | - | ILQ00_RS06245 [WP_057910731_1] | -
Cadmium (Cd+2) transport out via proton antiport (periplasm) | Cadmium [cytosol] + H+ [periplasm] → H+ [cytosol] + Cadmium [periplasm] | several | - | ILQ00_RS07870 [WP_057910992_1] | -
Cobalt (Co+2) ABC transporter (periplasm) | ATP [cytosol] + Co2+ [cytosol] + H2O [cytosol] → ADP [cytosol] + H+ [cytosol] + Phosphate [cytosol] + Co2+ [periplasm] | several | - | WP_003645578.1 | -
Cobalt transport in via permease (no H+) | Co2+ [periplasm] → Co2+ [cytosol] | several | - | ILQ00_RS06245 [WP_057910731_1] | -
Cobalt (Co+2) transport out via proton antiport (periplasm) | Co2+ [cytosol] + H+ [periplasm] → H+ [cytosol] + Co2+ [periplasm] | several | - | ILQ00_RS07870 [WP_057910992_1] | -
Manganese (Mn+2) transport out via proton antiport (periplasm) | Mn2+ [cytosol] + H+ [periplasm] → H+ [cytosol] + Mn2+ [periplasm] | several | - | ILQ00_RS07870 [WP_057910992_1] | -
Manganese transport in via permease (no H+) | Mn2+ [periplasm] → Mn2+ [cytosol] | several | - | ILQ00_RS06245 [WP_057910731_1] | -
Nickle (Ni+2) ABC transporter (periplasm) | ATP [cytosol] + H2O [cytosol] + Nickel [cytosol] → ADP [cytosol] + H+ [cytosol] + Phosphate [cytosol] + Nickel [periplasm] | several | 3.6.3.24 | WP_003645578.1 | -
Nickel (+2) transport in via permease (no H+) | Nickel [periplasm] → Nickel [cytosol] | several | - | - | -
Nickle (Ni+2) transport out via proton antiport (periplasm) | Nickel [cytosol] + H+ [periplasm] → H+ [cytosol] + Nickel [periplasm] | several | - | ILQ00_RS07870 [WP_057910992_1] | -
Zinc (Zn+2) ABC transporter, efflux (periplasm) | ATP [cytosol] + H2O [cytosol] + Zinc [cytosol] → ADP [cytosol] + H+ [cytosol] + Phosphate [cytosol] + Zinc [periplasm] | several | 3.6.3.5 | WP_003645578.1 or WP_016373418.1 | -
Zinc transport in via permease (no H+) | Zinc [periplasm] → Zinc [cytosol] | several | - | ILQ00_RS06245 [WP_057910731_1] | -
Zinc (Zn+2) transport out via proton antiport (periplasm) | Zinc [cytosol] + H+ [periplasm] → H+ [cytosol] + Zinc [periplasm] | several | - | ILQ00_RS07870 [WP_057910992_1] | -